Path2Models BMID000000142051: Aminoacyl-tRNA biosynthesis
Organism: Chlamydia psittaci GR9
22 reactions and 23 genes.
The model assigns no subsystems; reactions are grouped by the KEGG pathway of their KEGG reaction, so a group may be only a fragment of its pathway. Arrows are two-way because the pipeline did not curate directions.

reaction | equation | compartment | EC | gene rule | PMID
MNXR55425_i: 10-Formyltetrahydrofolate:L-methionyl-tRNA N-formyltransferase | (6S)-5,6,7,8-tetrahydrofolate + N-formylmethionyl-tRNA(fMet) <-> 10-formyltetrahydrofolate(2-) + Met-tRNA(Met) | intracellular | 2.1.2.9 | B598_0106 | -
MNXR48613_i: L-Methionine:tRNAMet ligase (AMP-forming) | H(+) + diphosphate(3-) + AMP + Met-tRNA(Met) <-> ATP + L-methionine zwitterion + tRNA(Met) | intracellular | 6.1.1.10 | B598_0695 | -
MNXR55176_i: L-Cysteine:tRNA(Cys) ligase (AMP-forming) | H(+) + ATP + L-cysteine zwitterion + tRNA(Cys) <-> diphosphate(3-) + AMP + L-cysteinyl-tRNA(Cys) | intracellular | 6.1.1.16 | B598_0893 | -
MNXR48752_i: L-glutamate:tRNA(Glu) ligase (AMP-forming) | ATP + L-glutamate + tRNA(Glu) <-> diphosphate(3-) + AMP + L-glutamyl-tRNA(Glu) | intracellular | 6.1.1.17, 6.1.1.24 | B598_0206 | -
MNXR59559_i: Glu-tRNA(Gln):L-glutamine amido-ligase(ADP-forming) | H2O + ATP + L-glutamine zwitterion + L-glutamyl-tRNA(Glu) <-> 2 H(+) + ADP + L-glutamate + Gln-tRNA(Gln) + phosphate | intracellular | 6.3.5.7 | B598_0320 or B598_0321 or B598_0322 | -
MNXR36000_i: Asp-tRNA(Asn):L-glutamine amido-ligase (ADP-forming) | H2O + ATP + L-glutamine zwitterion + L-aspartyl-tRNA(Asn) <-> 2 H(+) + ADP + L-glutamate + Asn-tRNA(Asn) + phosphate | intracellular | 6.3.5.6 | B598_0320 or B598_0321 or B598_0322 | -
MNXR48610_i: L-Isoleucine:tRNA(Ile) ligase (AMP-forming) | H(+) + diphosphate(3-) + AMP + L-isoleucyl-tRNA(Ile) <-> L-isoleucine zwitterion + ATP + tRNA(Ile) | intracellular | 6.1.1.5 | B598_0708 | -
MNXR48609_i: L-Histidine:tRNA(His) ligase (AMP-forming) | H(+) + diphosphate(3-) + AMP + L-histidyl-tRNA(His) <-> L-histidine zwitterion + ATP + tRNA(His) | intracellular | 6.1.1.21 | B598_0091 | -
MNXR48614_i: L-Phenylalanine:tRNA(Ala) ligase (AMP-forming) | H(+) + diphosphate(3-) + AMP + L-phenylalanyl-tRNA(Phe) <-> ATP + tRNA(Phe) + L-phenylalanine | intracellular | 6.1.1.20 | B598_0168 or B598_0818 | -
MNXR48603_i: L-Arginine:tRNA(Arg) ligase (AMP-forming) | 2 H(+) + diphosphate(3-) + AMP + Arg-tRNA(Arg) <-> ATP + L-argininium(1+) + tRNA(Arg) | intracellular | 6.1.1.19 | B598_0194 | -
MNXR48608_i: glycine:tRNA(Gly) ligase (AMP-forming) | H(+) + diphosphate(3-) + AMP + glycyl-tRNA(Gly) <-> glycine + ATP + tRNA(Gly) | intracellular | 6.1.1.14 | B598_0880 | -
MNXR55086_i: L-Aspartate:tRNA(Asp) ligase (AMP-forming) | ATP + L-aspartate(1-) + tRNA(Asp) <-> diphosphate(3-) + AMP + L-aspartyl-tRNA(Asn) | intracellular | 6.1.1.12, 6.1.1.23 | B598_0092 | -
MNXR48615_i: L-Serine:tRNA(Ser) ligase (AMP-forming) | H(+) + diphosphate(3-) + AMP + L-seryl-tRNA(Ser) <-> ATP + L-serine + tRNA(Ser) | intracellular | 6.1.1.11 | B598_0961 | -
MNXR60695_i: L-serine:tRNASec ligase (AMP-forming) | H(+) + ATP + L-serine + tRNA(Sec) <-> diphosphate(3-) + AMP + L-seryl-tRNA(Sec) | intracellular | 6.1.1.11 | B598_0961 | -
MNXR50045_i: L-Valine:tRNAVal ligase (AMP-forming) | H(+) + diphosphate(3-) + AMP + L-valyl-tRNA(Val) <-> L-valine zwitterion + ATP + tRNA(Val) | intracellular | 6.1.1.9 | B598_0723 | -
MNXR39686_i: L-Alanine:tRNA(Ala) ligase (AMP-forming) | H(+) + diphosphate(3-) + AMP + Ala-tRNA(Ala) <-> ATP + L-alanine zwitterion + tRNA(Ala) | intracellular | 6.1.1.7 | B598_0930 | -
MNXR55679_i: L-Lysine:tRNALys ligase (AMP-forming) | H(+) + ATP + L-lysinium(1+) + MNXM95609 <-> diphosphate(3-) + AMP + L-lysyl-tRNA(Lys) | intracellular | 6.1.1.6 | B598_0894 | -
MNXR48611_i: L-Leucine:tRNA(Leu) ligase (AMP-forming) | H(+) + diphosphate(3-) + AMP + Leu-tRNA(Leu) <-> L-leucine zwitterion + ATP + tRNA(Leu) | intracellular | 6.1.1.4 | B598_0656 | -
MNXR48616_i: L-Threonine:tRNA(Thr) ligase (AMP-forming) | H(+) + diphosphate(3-) + AMP + L-threonyl-tRNA(Thr) <-> L-threonine zwitterion + ATP + tRNA(Thr) | intracellular | 6.1.1.3 | B598_1026 | -
MNXR48617_i: L-Tryptophan -tRNA(Trp) ligase (AMP-forming) | H(+) + diphosphate(3-) + AMP + L-tryptophyl-tRNA(Trp) <-> ATP + tRNA(Trp) + L-tryptophan zwitterion | intracellular | 6.1.1.2 | B598_1030 | -
MNXR39679_i: L-Tyrosine:tRNA(Tyr) ligase (AMP-forming) | H(+) + diphosphate(3-) + AMP + L-tyrosyl-tRNA(Tyr) <-> ATP + L-tyrosine zwitterion + tRNA(Tyr) | intracellular | 6.1.1.1 | B598_0477 | -
MNXR39691_i: L-proline:tRNA(Pro) ligase (AMP-forming) | H(+) + diphosphate(3-) + AMP + L-prolyl-tRNA(Pro) <-> L-proline + ATP + tRNA(Pro) | intracellular | 6.1.1.15 | B598_0274 | -